A KEGG organism pathway
Organism: Vibrio cholerae O1 El Tor MS6 (Prokaryotes > Bacteria > other Gammaproteobacteria > Vibrio) (part 4 of 8)
Projected from a reference pathway through KEGG orthologs, so not all of it need apply to this organism.

Reaction sequence 41:
Step 1: Tetrahydrofolate <=> 5,10-Methylenetetrahydrofolate. 5,10-Methylenetetrahydrofolate + Glycine + H2O <=> Tetrahydrofolate + L-Serine (R00945, EC 2.1.2.1). Catalysed by glycine hydroxymethyltransferase: MS6_0738, MS6_A0258.
Step 2: 5,10-Methylenetetrahydrofolate <=> 5,10-Methenyltetrahydrofolate. 5,10-Methylenetetrahydrofolate + NADP+ <=> 5,10-Methenyltetrahydrofolate + NADPH (R01220, EC 1.5.1.5). Catalysed by methylenetetrahydrofolate dehydrogenase (NADP+) / methenyltetrahydrofolate cyclohydrolase: MS6_1703.
Step 3: 5,10-Methenyltetrahydrofolate <=> 10-Formyltetrahydrofolate. 5,10-Methenyltetrahydrofolate + H2O <=> 10-Formyltetrahydrofolate + H+ (R01655, EC 3.5.4.9). Catalysed by methylenetetrahydrofolate dehydrogenase (NADP+) / methenyltetrahydrofolate cyclohydrolase: MS6_1703.
Step 4: 10-Formyltetrahydrofolate <=> Tetrahydrofolate. Tetrahydrofolate + Formate + ATP <=> ADP + Orthophosphate + 10-Formyltetrahydrofolate (R00943, EC 6.3.4.3). Catalysed by formate--tetrahydrofolate ligase: MS6_A0664.

Reaction sequence 42 (genes listed for only part of it):
Step 1: L-Histidine <=> Urocanate. L-Histidine <=> Urocanate + Ammonia (R01168, EC 4.3.1.3). Catalysed by histidine ammonia-lyase: MS6_0990.
Step 2: Urocanate <=> 4-Imidazolone-5-propanoate. 4-Imidazolone-5-propanoate <=> Urocanate + H2O (R02914, EC 4.2.1.49). Catalysed by urocanate hydratase: MS6_0991.
Step 3: 4-Imidazolone-5-propanoate <=> N-Formimino-L-glutamate. 4-Imidazolone-5-propanoate + H2O <=> N-Formimino-L-glutamate (R02288, EC 3.5.2.7). Catalysed by imidazolonepropionase: MS6_0993.
Step 4: N-Formimino-L-glutamate <=> N-Formyl-L-glutamate. Reaction R02286. No gene is listed for this step.
Step 5: N-Formyl-L-glutamate <=> L-Glutamate. Reaction R00525. No gene is listed for this step.
Alternative to steps 4-5: N-Formimino-L-glutamate <=> L-Glutamate. N-Formimino-L-glutamate + H2O <=> L-Glutamate + Formamide (R02285, EC 3.5.3.8). Catalysed by formiminoglutamase: MS6_0992.

Reaction sequence 43:
Step 1: beta-D-Glucose 6-phosphate <=> D-Glucono-1,5-lactone 6-phosphate. Reaction R02736 (MS6_A0935), as in step 1 of reaction sequence 4.
Step 2: D-Glucono-1,5-lactone 6-phosphate <=> 6-Phospho-D-gluconate. Reaction R02035 (MS6_A0936), as in step 2 of reaction sequence 4.
Step 3: 6-Phospho-D-gluconate <=> 2-Dehydro-3-deoxy-6-phospho-D-gluconate. 6-Phospho-D-gluconate <=> 2-Dehydro-3-deoxy-6-phospho-D-gluconate + H2O (R02036, EC 4.2.1.12). Catalysed by phosphogluconate dehydratase: MS6_0152.
Step 4: 2-Dehydro-3-deoxy-6-phospho-D-gluconate <=> D-Glyceraldehyde 3-phosphate + Pyruvate (R05605, EC 4.1.2.14). Catalysed by 2-dehydro-3-deoxyphosphogluconate aldolase / (4S)-4-hydroxy-2-oxoglutarate aldolase: MS6_0149.

Reaction sequence 44:
Step 1: Sulfate <=> Adenylyl sulfate. ATP + Sulfate <=> Diphosphate + Adenylyl sulfate (R00529, EC 2.7.7.4). Catalysed by sulfate adenylyltransferase subunit 1: MS6_2281; sulfate adenylyltransferase subunit 2: MS6_2282.
Step 2: Adenylyl sulfate <=> 3'-Phosphoadenylyl sulfate. ATP + Adenylyl sulfate <=> ADP + 3'-Phosphoadenylyl sulfate (R00509, EC 2.7.1.25). Catalysed by adenylylsulfate kinase: MS6_2280.
Step 3: 3'-Phosphoadenylyl sulfate <=> Sulfite. Thioredoxin + 3'-Phosphoadenylyl sulfate <=> Thioredoxin disulfide + Sulfite + Adenosine 3',5'-bisphosphate (R02021, EC 1.8.4.8). Catalysed by phosphoadenosine phosphosulfate reductase: MS6_0242.
Step 4: Sulfite <=> Hydrogen sulfide. Hydrogen sulfide + 3 NADP+ + 3 H2O <=> Sulfite + 3 NADPH + 3 H+ (R00858, EC 1.8.1.2). Catalysed by sulfite reductase (NADPH) flavoprotein alpha-component: MS6_0240; sulfite reductase (NADPH) hemoprotein beta-component: MS6_0241.

Reaction sequence 45:
Step 1: Glycine + Lipoylprotein <=> [Protein]-S8-aminomethyldihydrolipoyllysine + CO2 (R03425, EC 1.4.4.2). Catalysed by glycine cleavage system P protein (glycine dehydrogenase): MS6_A0255.
Step 2: [Protein]-S8-aminomethyldihydrolipoyllysine + Tetrahydrofolate <=> Dihydrolipoylprotein + 5,10-Methylenetetrahydrofolate + Ammonia (R04125, EC 2.1.2.10). Catalysed by glycine cleavage system T protein (aminomethyltransferase): MS6_A0261.
Step 3: Dihydrolipoylprotein <=> Lipoylprotein. Dihydrolipoylprotein + NAD+ <=> Lipoylprotein + NADH + H+ (R03815, EC 1.8.1.4). Catalysed by dihydrolipoyl dehydrogenase: MS6_2142, MS6_2359.
Step 4: From the substrate of step 2: Glycine + Tetrahydrofolate <=> Ammonia + 5,10-Methylenetetrahydrofolate. Glycine + Tetrahydrofolate + NAD+ <=> 5,10-Methylenetetrahydrofolate + Ammonia + CO2 + NADH + H+ (R01221, EC 1.4.1.27). Catalysed by glycine cleavage system P protein (glycine dehydrogenase): MS6_A0255; dihydrolipoyl dehydrogenase: MS6_2142, MS6_2359; glycine cleavage system T protein (aminomethyltransferase): MS6_A0261; glycine cleavage system H protein: MS6_A0257.

Reaction sequence 46:
Step 1: D-Galactose <=> alpha-D-Galactose (R10619, EC 5.1.3.3). Catalysed by aldose 1-epimerase: MS6_1376.
Step 2: alpha-D-Galactose <=> alpha-D-Galactose 1-phosphate. ATP + alpha-D-Galactose <=> ADP + alpha-D-Galactose 1-phosphate (R01092, EC 2.7.1.6). Catalysed by galactokinase: MS6_1377.
Step 3: alpha-D-Galactose 1-phosphate + UDP-glucose <=> UDP-alpha-D-galactose + D-Glucose 1-phosphate. UDP-glucose + alpha-D-Galactose 1-phosphate <=> D-Glucose 1-phosphate + UDP-alpha-D-galactose (R00955, EC 2.7.7.12). Catalysed by UDPglucose--hexose-1-phosphate uridylyltransferase: MS6_1378.
Step 4: UDP-alpha-D-galactose <=> UDP-glucose. UDP-glucose <=> UDP-alpha-D-galactose (R00291, EC 5.1.3.2). Catalysed by UDP-glucose 4-epimerase: MS6_A0819.

Reaction sequence 47:
Step 1: 3-Methyl-2-oxobutanoic acid + Acetyl-CoA <=> alpha-Isopropylmalate. alpha-Isopropylmalate + CoA <=> Acetyl-CoA + 3-Methyl-2-oxobutanoic acid + H2O (R01213, EC 2.3.3.13). Catalysed by 2-isopropylmalate synthase: MS6_2219.
Step 2: alpha-Isopropylmalate => (2R,3S)-3-Isopropylmalate. alpha-Isopropylmalate <=> 2-Isopropylmaleate + H2O (R03968, EC 4.2.1.33). Catalysed by 3-isopropylmalate/(R)-2-methylmalate dehydratase large subunit: MS6_2221; 3-isopropylmalate/(R)-2-methylmalate dehydratase small subunit: MS6_2222. Then: (2R,3S)-3-Isopropylmalate <=> 2-Isopropylmaleate + H2O (R04001, EC 4.2.1.33). Catalysed by 3-isopropylmalate/(R)-2-methylmalate dehydratase large subunit: MS6_2221; 3-isopropylmalate/(R)-2-methylmalate dehydratase small subunit: MS6_2222.
Step 3: (2R,3S)-3-Isopropylmalate <=> 4-Methyl-2-oxopentanoate. (2R,3S)-3-Isopropylmalate + NAD+ <=> (2S)-2-Isopropyl-3-oxosuccinate + NADH + H+ (R04426, EC 1.1.1.85). Catalysed by 3-isopropylmalate dehydrogenase: MS6_2220. Then: 4-Methyl-2-oxopentanoate + CO2 <=> (2S)-2-Isopropyl-3-oxosuccinate (R01652). Non-enzymatic.

Reaction sequence 48 (genes listed for only part of it):
Step 1: Acetyl-CoA <=> Malonyl-CoA. ATP + Acetyl-CoA + HCO3- <=> ADP + Orthophosphate + Malonyl-CoA (R00742, EC 6.4.1.2). Catalysed by acetyl-CoA carboxylase, biotin carboxylase subunit: MS6_0157; acetyl-CoA carboxylase carboxyl transferase subunit alpha: MS6_1990; acetyl-CoA carboxylase carboxyl transferase subunit beta: MS6_0794; acetyl-CoA carboxylase biotin carboxyl carrier protein: MS6_0158.
Step 2: Malonyl-CoA <=> Malonyl-[acyl-carrier protein]. Malonyl-CoA + Acyl-carrier protein <=> CoA + Malonyl-[acyl-carrier protein] (R01626, EC 2.3.1.39). Catalysed by [acyl-carrier-protein] S-malonyltransferase: MS6_1779.
Step 3: From the substrate of step 1: Acetyl-CoA <=> Acetyl-[acyl-carrier protein]. Reaction R01624. No gene is listed for this step.
Step 4: Acetyl-[acyl-carrier protein] + Malonyl-[acyl-carrier protein] <=> Acetoacetyl-[acp]. Reaction R04355 (MS6_1867, MS6_1776), as in step 1 of reaction sequence 1.
Alternative to steps 3-4: Acetyl-CoA + Malonyl-[acyl-carrier protein] <=> Acetoacetyl-[acp]. Acetyl-CoA + Malonyl-[acyl-carrier protein] <=> Acetoacetyl-[acp] + CoA + CO2 (R10707, EC 2.3.1.180). Catalysed by 3-oxoacyl-[acyl-carrier-protein] synthase III: MS6_1780, MS6_A0797.

Reaction sequence 49:
Step 1: Pyruvate + Thiamin diphosphate => 2-(alpha-Hydroxyethyl)thiamine diphosphate. Pyruvate + Thiamin diphosphate <=> 2-(alpha-Hydroxyethyl)thiamine diphosphate + CO2 (R00014, EC 1.2.4.1, 2.2.1.6). Catalysed by pyruvate dehydrogenase E1 component: MS6_2144; acetolactate synthase I/II/III large subunit: MS6_1372, MS6_2213, MS6_2585; acetolactate synthase I/III small subunit: MS6_2212; acetolactate synthase II small subunit: MS6_2586.
Step 2: 2-(alpha-Hydroxyethyl)thiamine diphosphate + Enzyme N6-(lipoyl)lysine <=> [Dihydrolipoyllysine-residue acetyltransferase] S-acetyldihydrolipoyllysine + Thiamin diphosphate (R03270, EC 1.2.4.1). Catalysed by pyruvate dehydrogenase E1 component: MS6_2144.
Step 3: [Dihydrolipoyllysine-residue acetyltransferase] S-acetyldihydrolipoyllysine => Acetyl-CoA + Enzyme N6-(dihydrolipoyl)lysine. Acetyl-CoA + Enzyme N6-(dihydrolipoyl)lysine <=> CoA + [Dihydrolipoyllysine-residue acetyltransferase] S-acetyldihydrolipoyllysine (R02569, EC 2.3.1.12). Catalysed by pyruvate dehydrogenase E2 component (dihydrolipoyllysine-residue acetyltransferase): MS6_2143.
Alternative to steps 1-3: Pyruvate <=> Acetyl-CoA. Pyruvate + CoA + NAD+ <=> Acetyl-CoA + CO2 + NADH + H+ (R00209, EC 1.2.1.104). Catalysed by pyruvate dehydrogenase E1 component: MS6_2144; dihydrolipoyl dehydrogenase: MS6_2142, MS6_2359; pyruvate dehydrogenase E2 component (dihydrolipoyllysine-residue acetyltransferase): MS6_2143. Alternatively: 2 Reduced ferredoxin + Acetyl-CoA + CO2 + 2 H+ <=> 2 Oxidized ferredoxin + Pyruvate + CoA (R01196, EC 1.2.7.1). Catalysed by pyruvate-ferredoxin/flavodoxin oxidoreductase: MS6_A0581. Alternatively: Pyruvate + CoA + Oxidized flavodoxin <=> Acetyl-CoA + CO2 + Reduced flavodoxin (R10866, EC 1.2.8.1). Catalysed by pyruvate-ferredoxin/flavodoxin oxidoreductase: MS6_A0581.
Step 4: Enzyme N6-(dihydrolipoyl)lysine <=> Enzyme N6-(lipoyl)lysine. Reaction R07618 (MS6_2142, MS6_2359), as in step 6 of reaction sequence 5.

Reaction sequence 50 (genes listed for only part of it):
Step 1: D-Glucose 1-phosphate <=> UDP-glucose. UTP + D-Glucose 1-phosphate <=> Diphosphate + UDP-glucose (R00289, EC 2.7.7.9). Catalysed by UTP--glucose-1-phosphate uridylyltransferase: MS6_0249.
Step 2: UDP-glucose <=> Amylose. Reaction R00292. No gene is listed for this step.
Step 3: From the substrate of step 1: D-Glucose 1-phosphate <=> ADP-glucose. ATP + D-Glucose 1-phosphate <=> Diphosphate + ADP-glucose (R00948, EC 2.7.7.27). Catalysed by glucose-1-phosphate adenylyltransferase: MS6_1506, MS6_A0744.
Step 4: ADP-glucose <=> Amylose. ADP-glucose + Amylose <=> ADP + Amylose (R02421, EC 2.4.1.21). Catalysed by starch synthase: MS6_1505.
Step 5: Amylose <=> Starch (R02110, EC 2.4.1.18). Catalysed by 1,4-alpha-glucan branching enzyme: MS6_A0006.

Reaction sequence 51:
Step 1: Octanoyl-[acp] <=> [Lipoyl-carrier protein E2]-N6-octanoyl-L-lysine. Octanoyl-[acp] + Lipoyl-carrier protein E2 <=> [Lipoyl-carrier protein E2]-N6-octanoyl-L-lysine + Acyl-carrier protein (R12427, EC 2.3.1.181). Catalysed by lipoyl(octanoyl) transferase: MS6_0741.
Step 2: [Lipoyl-carrier protein E2]-N6-octanoyl-L-lysine <=> Enzyme N6-(dihydrolipoyl)lysine. [Lipoyl-carrier protein E2]-N6-octanoyl-L-lysine + [Fe-S] cluster scaffold protein carrying a [4Fe-4S]2+ cluster + 2 S-Adenosyl-L-methionine + 2 Reduced [2Fe-2S] ferredoxin + 8 H+ <=> Enzyme N6-(dihydrolipoyl)lysine + [Fe-S] cluster scaffold protein + 2 Hydrogen sulfide + 4 Fe2+ + 2 L-Methionine + 2 5'-Deoxyadenosine + 2 Oxidized [2Fe-2S] ferredoxin (R12423, EC 2.8.1.8). Catalysed by lipoyl synthase: MS6_0740.
Step 3: From the substrate of step 1: Octanoyl-[acp] <=> [Glycine cleavage system H]-N6-octanoyl-L-lysine. Octanoyl-[acp] + Glycine cleavage system H <=> [Glycine cleavage system H]-N6-octanoyl-L-lysine + Acyl-carrier protein (R12428, EC 2.3.1.181). Catalysed by lipoyl(octanoyl) transferase: MS6_0741.
Step 4: [Glycine cleavage system H]-N6-octanoyl-L-lysine <=> Dihydrolipoylprotein. [Glycine cleavage system H]-N6-octanoyl-L-lysine + [Fe-S] cluster scaffold protein carrying a [4Fe-4S]2+ cluster + 2 S-Adenosyl-L-methionine + 2 Reduced [2Fe-2S] ferredoxin + 8 H+ <=> Dihydrolipoylprotein + [Fe-S] cluster scaffold protein + 2 Hydrogen sulfide + 4 Fe2+ + 2 L-Methionine + 2 5'-Deoxyadenosine + 2 Oxidized [2Fe-2S] ferredoxin (R12424, EC 2.8.1.8). Catalysed by lipoyl synthase: MS6_0740.

Reaction sequence 52:
Step 1: 3-Phospho-D-glycerate <=> 3-Phosphonooxypyruvate. 3-Phospho-D-glycerate + NAD+ <=> 3-Phosphonooxypyruvate + NADH + H+ (R01513, EC 1.1.1.95). Catalysed by D-3-phosphoglycerate dehydrogenase / 2-oxoglutarate reductase: MS6_2211, MS6_A0679.
Step 2: 3-Phosphonooxypyruvate <=> O-Phospho-L-serine. O-Phospho-L-serine + 2-Oxoglutarate <=> 3-Phosphonooxypyruvate + L-Glutamate (R04173, EC 2.6.1.52). Catalysed by phosphoserine aminotransferase: MS6_0949.
Step 3: O-Phospho-L-serine <=> L-Serine. O-Phospho-L-serine + H2O <=> L-Serine + Orthophosphate (R00582, EC 3.1.3.3). Catalysed by phosphoserine phosphatase: MS6_2079.

Reaction sequence 53:
Step 1: Chorismate <=> Prephenate (R01715, EC 5.4.99.5). Catalysed by chorismate mutase / prephenate dehydratase: MS6_0524; chorismate mutase / prephenate dehydrogenase: MS6_0516.
Step 2: Prephenate <=> Phenylpyruvate. Prephenate <=> Phenylpyruvate + H2O + CO2 (R01373, EC 4.2.1.51). Catalysed by chorismate mutase / prephenate dehydratase: MS6_0524.
Step 3: Phenylpyruvate <=> L-Phenylalanine. L-Phenylalanine + 2-Oxoglutarate <=> Phenylpyruvate + L-Glutamate (R00694, EC 2.6.1.1, 2.6.1.57, 2.6.1.9). Catalysed by aspartate aminotransferase: MS6_A0565; histidinol-phosphate aminotransferase: MS6_0924; aromatic-amino-acid transaminase: MS6_1073.

Reaction sequence 54:
Step 1: L-Glutamate <=> L-Glutamyl 5-phosphate. ATP + L-Glutamate <=> ADP + L-Glutamyl 5-phosphate (R00239, EC 2.7.2.11). Catalysed by glutamate 5-kinase: MS6_2019.
Step 2: L-Glutamyl 5-phosphate <=> L-Glutamate 5-semialdehyde. L-Glutamate 5-semialdehyde + Orthophosphate + NADP+ <=> L-Glutamyl 5-phosphate + NADPH + H+ (R03313, EC 1.2.1.41). Catalysed by glutamate-5-semialdehyde dehydrogenase: MS6_2018.
Step 3: L-Glutamate 5-semialdehyde <=> (S)-1-Pyrroline-5-carboxylate. L-Glutamate 5-semialdehyde <=> (S)-1-Pyrroline-5-carboxylate + H2O (R03314). Non-enzymatic.
Step 4: (S)-1-Pyrroline-5-carboxylate <=> L-Proline. L-Proline + NADP+ <=> (S)-1-Pyrroline-5-carboxylate + NADPH + H+ (R01251, EC 1.5.1.2). Catalysed by pyrroline-5-carboxylate reductase: MS6_0312.

Reaction sequence 55:
Step 1: Phosphatidate <=> CDP-diacylglycerol. CTP + Phosphatidate <=> Diphosphate + CDP-diacylglycerol (R01799, EC 2.7.7.41). Catalysed by phosphatidate cytidylyltransferase: MS6_1697, MS6_2001.
Step 2: CDP-diacylglycerol <=> Phosphatidylserine. CDP-diacylglycerol + L-Serine <=> CMP + Phosphatidylserine (R01800, EC 2.7.8.8). Catalysed by CDP-diacylglycerol---serine O-phosphatidyltransferase: MS6_0173.
Step 3: Phosphatidylserine <=> Phosphatidylethanolamine. Phosphatidylserine <=> Phosphatidylethanolamine + CO2 (R02055, EC 4.1.1.65). Catalysed by phosphatidylserine decarboxylase: MS6_0196.

Reaction sequence 56:
Step 1: Carbamoyl phosphate + L-Ornithine <=> L-Citrulline. Carbamoyl phosphate + L-Ornithine <=> Orthophosphate + L-Citrulline (R01398, EC 2.1.3.3). Catalysed by ornithine carbamoyltransferase: MS6_2236.
Step 2: L-Citrulline + L-Aspartate <=> N-(L-Arginino)succinate. ATP + L-Citrulline + L-Aspartate <=> AMP + Diphosphate + N-(L-Arginino)succinate (R01954, EC 6.3.4.5). Catalysed by argininosuccinate synthase: MS6_2362.
Step 3: N-(L-Arginino)succinate <=> L-Arginine + Fumarate. N-(L-Arginino)succinate <=> Fumarate + L-Arginine (R01086, EC 4.3.2.1). Catalysed by argininosuccinate lyase: MS6_2361.

Reaction sequence 57:
Step 1: UDP-N-acetyl-alpha-D-glucosamine <=> UDP-2-acetamido-4-dehydro-2,6-dideoxyglucose. UDP-N-acetyl-alpha-D-glucosamine <=> UDP-2-acetamido-4-dehydro-2,6-dideoxyglucose + H2O (R10266, EC 4.2.1.135). Catalysed by UDP-N-acetylglucosamine 4,6-dehydratase: MS6_0124.
Step 2: UDP-2-acetamido-4-dehydro-2,6-dideoxyglucose <=> UDP-2-acetamido-2,6-dideoxy-alpha-D-glucose. UDP-2-acetamido-4-dehydro-2,6-dideoxyglucose + NADPH + H+ <=> UDP-2-acetamido-2,6-dideoxy-alpha-D-glucose + NADP+ (R12556, EC 1.1.1.426). Catalysed by UDP-N-acetyl-alpha-D-quinovosamine dehydrogenase: MS6_0125. Alternatively: UDP-2-acetamido-4-dehydro-2,6-dideoxyglucose + NADH + H+ <=> UDP-2-acetamido-2,6-dideoxy-alpha-D-glucose + NAD+ (R12760, EC 1.1.1.426). Catalysed by UDP-N-acetyl-alpha-D-quinovosamine dehydrogenase: MS6_0125.

Reaction sequence 58:
Step 1: L-Serine <=> O-Acetyl-L-serine. L-Serine + Acetyl-CoA <=> O-Acetyl-L-serine + CoA (R00586, EC 2.3.1.30). Catalysed by serine O-acetyltransferase: MS6_0717, MS6_2368.
Step 2: O-Acetyl-L-serine + Hydrogen sulfide <=> L-Cysteine. O-Acetyl-L-serine + Hydrogen sulfide <=> L-Cysteine + Acetate (R00897, EC 2.5.1.47). Catalysed by cysteine synthase: MS6_0762, MS6_0853.

Reaction sequence 59:
Step 1: L-Glutamate <=> gamma-L-Glutamyl-L-cysteine. ATP + L-Glutamate + L-Cysteine <=> ADP + Orthophosphate + gamma-L-Glutamyl-L-cysteine (R00894, EC 6.3.2.2). Catalysed by glutamate---cysteine ligase: MS6_0380.
Step 2: gamma-L-Glutamyl-L-cysteine <=> Glutathione. ATP + gamma-L-Glutamyl-L-cysteine + Glycine <=> ADP + Orthophosphate + Glutathione (R00497, EC 6.3.2.3). Catalysed by glutathione synthase: MS6_0320.

Reaction sequence 60:
Step 1: Acetyl-CoA <=> Acetyl phosphate. Acetyl-CoA + Orthophosphate <=> CoA + Acetyl phosphate (R00230, EC 2.3.1.8). Catalysed by phosphate acetyltransferase: MS6_0888.
Step 2: Acetyl phosphate <=> Acetate. ATP + Acetate <=> ADP + Acetyl phosphate (R00315, EC 2.7.2.1). Catalysed by acetate kinase: MS6_0889, MS6_A0214.

Reaction sequence 61:
Step 1: Starch <=> D-Glucose 1-phosphate. Starch + Orthophosphate <=> Amylose + D-Glucose 1-phosphate (R02111, EC 2.4.1.1). Catalysed by glycogen phosphorylase: MS6_A0004; 4-alpha-glucanotransferase: MS6_A0005; pullulanase: MS6_2416.
Step 2: D-Glucose 1-phosphate <=> D-Glucose 6-phosphate (R08639, EC 5.4.2.2). Catalysed by phosphoglucomutase: MS6_1855.

Reaction sequence 62:
Step 1: L-Proline <=> (S)-1-Pyrroline-5-carboxylate. L-Proline + Quinone <=> (S)-1-Pyrroline-5-carboxylate + Hydroquinone (R01253, EC 1.5.5.2). Catalysed by RHH-type transcriptional regulator, proline utilization regulon repressor / proline dehydrogenase / delta 1-pyrroline-5-carboxylate dehydrogenase: MS6_A1103.
Step 2: (S)-1-Pyrroline-5-carboxylate <=> L-Glutamate 5-semialdehyde. L-Glutamate 5-semialdehyde <=> (S)-1-Pyrroline-5-carboxylate + H2O (R03314). Non-enzymatic.
Step 3: L-Glutamate 5-semialdehyde <=> L-Glutamate. L-Glutamate 5-semialdehyde + NADP+ + H2O <=> L-Glutamate + NADPH + H+ (R13148, EC 1.2.1.88). Catalysed by RHH-type transcriptional regulator, proline utilization regulon repressor / proline dehydrogenase / delta 1-pyrroline-5-carboxylate dehydrogenase: MS6_A1103.

Reaction sequence 63:
Step 1: UDP-N-acetyl-alpha-D-glucosamine <=> UDP-N-acetyl-D-mannosamine (R00420, EC 5.1.3.14). Catalysed by UDP-N-acetylglucosamine 2-epimerase (non-hydrolysing): MS6_0715.
Step 2: UDP-N-acetyl-D-mannosamine <=> UDP-N-acetyl-D-mannosaminouronate. UDP-N-acetyl-D-mannosamine + 2 NAD+ + H2O <=> UDP-N-acetyl-D-mannosaminouronate + 2 NADH + 2 H+ (R03317, EC 1.1.1.336). Catalysed by UDP-N-acetyl-D-mannosaminuronic acid dehydrogenase: MS6_0716.

Reaction sequence 64 (genes listed for only part of it):
Step 1: CO2 + D-Ribulose 1,5-bisphosphate <=> 3-Phospho-D-glycerate. Reaction R00024. No gene is listed for this step.
Step 2: 3-Phospho-D-glycerate <=> 3-Phospho-D-glyceroyl phosphate. Reaction R01512 (MS6_0330), as in step 4 of reaction sequence 17.
Step 3: 3-Phospho-D-glyceroyl phosphate <=> D-Glyceraldehyde 3-phosphate. Reaction R01061 (MS6_1757, MS6_A0882), as in step 5 of reaction sequence 17.
Step 4: D-Glyceraldehyde 3-phosphate <=> Glycerone phosphate. Reaction R01015 (MS6_2386), as in step 6 of reaction sequence 17.
Step 5: D-Glyceraldehyde 3-phosphate + Glycerone phosphate <=> D-Fructose 1,6-bisphosphate. Reaction R01068 (MS6_0331), as in step 7 of reaction sequence 17.
Step 6: D-Fructose 1,6-bisphosphate <=> D-Fructose 6-phosphate. Reaction R00762 (MS6_2404, MS6_2267), as in step 8 of reaction sequence 17.
Step 7: D-Fructose 6-phosphate + D-Glyceraldehyde 3-phosphate <=> D-Erythrose 4-phosphate + D-Xylulose 5-phosphate. Reaction R01067 (MS6_0326, MS6_A0673), as in step 8 of reaction sequence 4.
Step 8: D-Erythrose 4-phosphate + Glycerone phosphate <=> Sedoheptulose 1,7-bisphosphate. Sedoheptulose 1,7-bisphosphate <=> Glycerone phosphate + D-Erythrose 4-phosphate (R01829, EC 4.1.2.13). Catalysed by fructose-bisphosphate aldolase, class II: MS6_0331.
Step 9: From the product of step 7: D-Erythrose 4-phosphate + D-Fructose 6-phosphate <=> Sedoheptulose 7-phosphate + D-Glyceraldehyde 3-phosphate. Reaction R08575 (MS6_A0672), as in step 7 of reaction sequence 4.
Step 10: From the product of step 8: Sedoheptulose 1,7-bisphosphate <=> Sedoheptulose 7-phosphate. Reaction R01845. No gene is listed for this step.
Step 11: Sedoheptulose 7-phosphate + D-Glyceraldehyde 3-phosphate <=> D-Ribose 5-phosphate + D-Xylulose 5-phosphate. Reaction R01641 (MS6_0326, MS6_A0673), as in step 6 of reaction sequence 4.
Step 12: D-Ribose 5-phosphate <=> D-Ribulose 5-phosphate. Reaction R01056 (MS6_2210), as in step 5 of reaction sequence 4.
Step 13: From the product of step 11: D-Xylulose 5-phosphate <=> D-Ribulose 5-phosphate. Reaction R01529 (MS6_2346), as in step 4 of reaction sequence 4.
Step 14: D-Ribulose 5-phosphate <=> D-Ribulose 1,5-bisphosphate. ATP + D-Ribulose 5-phosphate <=> ADP + D-Ribulose 1,5-bisphosphate (R01523, EC 2.7.1.19). Catalysed by phosphoribulokinase: MS6_2334.

Reaction sequence 65 (genes listed for only part of it):
Step 1: GTP <=> Formamidopyrimidine nucleoside triphosphate. Reaction R00428 (MS6_A0666), as in step 1 of reaction sequence 19.
Step 2: Formamidopyrimidine nucleoside triphosphate <=> 2,5-Diaminopyrimidine nucleoside triphosphate. Reaction R05046 (MS6_A0666), as in step 2 of reaction sequence 19.
Step 3: 2,5-Diaminopyrimidine nucleoside triphosphate <=> 2,5-Diamino-6-(5'-triphosphoryl-3',4'-trihydroxy-2'-oxopentyl)-amino-4-oxopyrimidine. Reaction R05048 (MS6_A0666), as in step 3 of reaction sequence 19.
Step 4: 2,5-Diamino-6-(5'-triphosphoryl-3',4'-trihydroxy-2'-oxopentyl)-amino-4-oxopyrimidine <=> 7,8-Dihydroneopterin 3'-triphosphate. Reaction R04639 (MS6_A0666), as in step 4 of reaction sequence 19.
Step 5: 7,8-Dihydroneopterin 3'-triphosphate <=> Dihydroneopterin phosphate. Reaction R04638. No gene is listed for this step.
Step 6: Dihydroneopterin phosphate <=> 7,8-Dihydroneopterin. Reaction R04621. No gene is listed for this step.
Step 7: 7,8-Dihydroneopterin <=> 6-(Hydroxymethyl)-7,8-dihydropterin. 7,8-Dihydroneopterin <=> Glycolaldehyde + 6-(Hydroxymethyl)-7,8-dihydropterin (R03504, EC 4.1.2.25). Catalysed by 7,8-dihydroneopterin aldolase/epimerase/oxygenase: MS6_0350.
Step 8: 6-(Hydroxymethyl)-7,8-dihydropterin <=> 6-Hydroxymethyl-7,8-dihydropterin diphosphate. ATP + 6-(Hydroxymethyl)-7,8-dihydropterin <=> AMP + 6-Hydroxymethyl-7,8-dihydropterin diphosphate (R03503, EC 2.7.6.3). Catalysed by 2-amino-4-hydroxy-6-hydroxymethyldihydropteridine diphosphokinase: MS6_0351, MS6_0413.
Step 9: From the product of step 7: 6-(Hydroxymethyl)-7,8-dihydropterin <=> Dihydropteroate. 6-(Hydroxymethyl)-7,8-dihydropterin + 4-Aminobenzoate <=> Dihydropteroate + H2O (R03066, EC 2.5.1.15). Catalysed by dihydropteroate synthase: MS6_0456.
Step 10: From the product of step 8: 6-Hydroxymethyl-7,8-dihydropterin diphosphate <=> Dihydropteroate. 6-Hydroxymethyl-7,8-dihydropterin diphosphate + 4-Aminobenzoate <=> Diphosphate + Dihydropteroate (R03067, EC 2.5.1.15). Catalysed by dihydropteroate synthase: MS6_0456.
Step 11: Dihydropteroate <=> Dihydrofolate. ATP + Dihydropteroate + L-Glutamate <=> ADP + Orthophosphate + Dihydrofolate (R02237, EC 6.3.2.12, 6.3.2.17). Catalysed by dihydrofolate synthase / folylpolyglutamate synthase: MS6_0795.
Step 12: Dihydrofolate <=> Tetrahydrofolate. Tetrahydrofolate + NAD+ <=> Dihydrofolate + NADH + H+ (R00936, EC 1.5.1.3). Catalysed by dihydrofolate reductase: MS6_0293. Alternatively: Tetrahydrofolate + NADP+ <=> Dihydrofolate + NADPH + H+ (R00939, EC 1.5.1.3). Catalysed by dihydrofolate reductase: MS6_0293.

Reaction sequence 66 (genes listed for only part of it):
Step 1: Acetyl-CoA <=> Pyruvate. Reaction R01196 (MS6_A0581), as in the alternative to steps 1-3 of reaction sequence 49. Alternatively: Reaction R10866 (MS6_A0581), as in the alternative to steps 1-3 of reaction sequence 49.
Step 2: Pyruvate <=> Phosphoenolpyruvate. ATP + Pyruvate + H2O <=> AMP + Phosphoenolpyruvate + Orthophosphate (R00199, EC 2.7.9.2). Catalysed by pyruvate, water dikinase: MS6_A1019.
Step 3: Phosphoenolpyruvate <=> Oxaloacetate. Orthophosphate + Oxaloacetate <=> H2O + Phosphoenolpyruvate + CO2 (R00345, EC 4.1.1.31). Catalysed by phosphoenolpyruvate carboxylase: MS6_2366.
Step 4: Oxaloacetate <=> (S)-Malate. Reaction R00342 (MS6_0285), as in step 10 of reaction sequence 5.
Step 5: (S)-Malate <=> Fumarate. Reaction R01082 (MS6_1084, MS6_1356), as in step 9 of reaction sequence 5.
Step 6: Fumarate <=> Succinate. Reaction R02164 (MS6_1849, MS6_1848, MS6_1851, MS6_1850, MS6_2373, MS6_2374, MS6_2375, MS6_2376), as in step 8 of reaction sequence 5.
Step 7: Succinate <=> Succinyl-CoA. Reaction R00405 (MS6_1844, MS6_1845), as in step 7 of reaction sequence 5.
Step 8: Succinyl-CoA <=> 2-Oxoglutarate. Reaction R01197. No gene is listed for this step.
Step 9: 2-Oxoglutarate <=> Isocitrate. Reaction R00267 (MS6_0931), as in step 3 of reaction sequence 5.
Step 10: Isocitrate <=> cis-Aconitate. Reaction R01900 (MS6_0422), as in step 2 of reaction sequence 5.
Step 11: cis-Aconitate <=> Citrate. Reaction R01325 (MS6_0422), as in step 2 of reaction sequence 5.
Step 12: Citrate <=> (3S)-Citryl-CoA. Reaction R01322. No gene is listed for this step.
Step 13: (3S)-Citryl-CoA <=> Oxaloacetate + Acetyl-CoA. Reaction R00354. No gene is listed for this step.

Reaction sequence 67 (genes listed for only part of it):
Step 1: alpha-D-Glucose <=> alpha-D-Glucose 6-phosphate. Reaction R01786 or R02189 or R09085. No gene is listed for this step.
Step 2: alpha-D-Glucose 6-phosphate <=> D-Fructose 6-phosphate. Reaction R13199 (MS6_0230), as in step 9 of reaction sequence 4.
Step 3: D-Fructose 6-phosphate <=> D-Fructose 1,6-bisphosphate. ATP + D-Fructose 6-phosphate <=> ADP + D-Fructose 1,6-bisphosphate (R00756, EC 2.7.1.11). Catalysed by 6-phosphofructokinase 1: MS6_2405.
Step 4: D-Fructose 1,6-bisphosphate <=> Glycerone phosphate + D-Glyceraldehyde 3-phosphate. Reaction R01068 (MS6_0331), as in step 7 of reaction sequence 17.
Step 5: Glycerone phosphate <=> D-Glyceraldehyde 3-phosphate. Reaction R01015 (MS6_2386), as in step 6 of reaction sequence 17.
Step 6: D-Glyceraldehyde 3-phosphate <=> 3-Phospho-D-glyceroyl phosphate. Reaction R01061 (MS6_1757, MS6_A0882), as in step 5 of reaction sequence 17.
Step 7: 3-Phospho-D-glyceroyl phosphate <=> 3-Phospho-D-glycerate. Reaction R01512 (MS6_0330), as in step 4 of reaction sequence 17.
Step 8: 3-Phospho-D-glycerate <=> 2-Phospho-D-glycerate. Reaction R01518 (MS6_0193), as in step 3 of reaction sequence 17.
Step 9: 2-Phospho-D-glycerate <=> Phosphoenolpyruvate. Reaction R00658 (MS6_2178), as in step 2 of reaction sequence 17.
Step 10: Phosphoenolpyruvate <=> Pyruvate. ATP + Pyruvate <=> ADP + Phosphoenolpyruvate (R00200, EC 2.7.1.40). Catalysed by pyruvate kinase: MS6_0337, MS6_1765, MS6_A0754.

Reaction sequence 68:
Step 1: Sulfur-carrier protein <=> Adenylyl-[sulfur-carrier protein]. Sulfur-carrier protein + ATP <=> Adenylyl-[sulfur-carrier protein] + Diphosphate (R07459, EC 2.7.7.73). Catalysed by sulfur carrier protein ThiS adenylyltransferase: MS6_2554.
Step 2: Adenylyl-[sulfur-carrier protein] <=> Thiocarboxy-[sulfur-carrier protein]. [Enzyme]-S-sulfanylcysteine + Adenylyl-[sulfur-carrier protein] + Reduced acceptor <=> AMP + Thiocarboxy-[sulfur-carrier protein] + [Enzyme]-cysteine + Acceptor (R07461, EC 2.8.1.4). Catalysed by tRNA uracil 4-sulfurtransferase: MS6_0695.
Step 3: New starting compound: L-Tyrosine <=> Iminoglycine. L-Tyrosine + S-Adenosyl-L-methionine + Reduced acceptor <=> Iminoglycine + 4-Cresol + 5'-Deoxyadenosine + L-Methionine + Acceptor (R10246, EC 4.1.99.19). Catalysed by 2-iminoacetate synthase: MS6_2552.

The pathway described above: Metabolic pathways - Vibrio cholerae O1 El Tor MS6
KEGG pathway vcs01100
